allWorkspace (diCenzo-Lab/011_2023_Soybean_FBA): Reactions with no subsystem (part 7 of 9)
Organism: an organism or community that the file does not name
1469 reactions and 5195 genes.

reaction | equation | compartment | EC | gene rule | PMID
Leave R F16ALDOLASE-RXN p | Leave_MNXM90006 <=> Leave_MNXM74 + Leave_MNXM77 | compartment p | - | Leave_GN7V-64230 or Leave_GN7V-58287 or Leave_GN7V-51992 or Leave_GN7V-61737 or Leave_GN7V-51502 or Leave_GN7V-56214 or Leave_GN7V-58257 or Leave_GN7V-50120 or Leave_GN7V-55582 or Leave_GN7V-48939 or Leave_GN7V-48629 or Leave_GN7V-52776 or Leave_GN7V-44396 or Leave_GN7V-52823 or Leave_GN7V-40724 | -
Leave R TRIOSEPISOMERIZATION-RXN p | Leave_MNXM74 <=> Leave_MNXM77 | compartment p | - | Leave_GN7V-41195 or Leave_GN7V-43566 or Leave_GN7V-43698 or Leave_GN7V-44268 or Leave_GN7V-44948 or Leave_GN7V-49009 | -
Leave R PGLUCISOM-RXN p | Leave_MNXM508 <=> Leave_MNXM89621 | compartment p | - | Leave_GN7V-56508 or Leave_GN7V-49500 or Leave_GN7V-43227 or Leave_GN7V-59974 or Leave_GN7V-47550 | -
Leave R RXN-Mg-PROTOPORPHYRIN-METHYLESTER-SYN p | Leave_MNXM16 + Leave_Mg-PROTOPORPHYRIN => Leave_MNXM19 + Leave_Mg-PROTOPORPHYRIN-MONOMETHYL-ESTER | compartment p | - | Leave_GN7V-66228 or Leave_GN7V-61878 or Leave_GN7V-63594 | -
Leave R SERINE-O-ACETTRAN-RXN p | Leave_MNXM21 + Leave_MNXM53 => Leave_MNXM12 + Leave_MNXM418 | compartment p | - | Leave_GN7V-44308 or Leave_GN7V-44907 or Leave_GN7V-51161 or Leave_GN7V-52357 or Leave_GN7V-53129 or Leave_GN7V-54891 or Leave_GN7V-55149 or Leave_GN7V-57443 or Leave_GN7V-62125 or Leave_GN7V-63283 or Leave_GN7V-63617 or Leave_GN7V-63880 | -
Leave R ACSERLY-RXN p | Leave_MNXM418 + Leave_MNXM89582 => Leave_MNXM1 + Leave_MNXM26 + Leave_MNXM55 | compartment p | - | Leave_GN7V-50667 or Leave_GN7V-42479 or Leave_GN7V-51730 or Leave_GN7V-63511 or Leave_GN7V-57535 or Leave_GN7V-44668 or Leave_GN7V-56155 or Leave_GN7V-49692 or Leave_GN7V-42488 or Leave_GN7V-63010 or Leave_GN7V-52588 or Leave_GN7V-63498 or Leave_GN7V-47216 or Leave_GN7V-42587 or Leave_GN7V-47574 or Leave_GN7V-54571 or Leave_GN7V-56201 or Leave_GN7V-48837 or Leave_GN7V-58988 | -
Leave R CMPKI-RXN p | Leave_MNXM31 + Leave_MNXM3 => Leave_MNXM220 + Leave_MNXM7 | compartment p | - | Leave_GN7V-54701 or Leave_GN7V-57850 | -
Leave R ACETYL-COA-CARBOXYLTRANSFER-RXN p | Leave_MNXM21 + Leave_MNXM3 + Leave_MNXM60 => Leave_MNXM1 + Leave_MNXM40 + Leave_MNXM7 + Leave_MNXM9 | compartment p | - | Leave_GN7V-45360 or Leave_GN7V-61331 or Leave_GN7V-48703 or Leave_GN7V-53174 or Leave_GN7V-42384 or Leave_GN7V-64177 or Leave_GN7V-63156 or Leave_GN7V-44892 or Leave_GN7V-62788 or Leave_GN7V-42756 or Leave_GN7V-54808 or Leave_GN7V-41209 or Leave_GN7V-58839 or Leave_GN7V-46696 or Leave_GN7V-64824 or Leave_GN7V-65108 or Leave_GN7V-66203 or Leave_GN7V-66686 or Leave_GN7V-66858 or Leave_GN7V-66982 | -
Leave R AIRS-RXN p | Leave_MNXM3 + Leave_MNXM568 => Leave_MNXM1 + Leave_MNXM388 + Leave_MNXM7 + Leave_MNXM9 | compartment p | - | Leave_GN7V-55901 or Leave_GN7V-58031 | -
Leave R ASPARTATEKIN-RXN p | Leave_MNXM3 + Leave_MNXM42 => Leave_MNXM1177 + Leave_MNXM7 | compartment p | - | Leave_GN7V-42560 or Leave_GN7V-43545 or Leave_GN7V-44712 or Leave_GN7V-49052 or Leave_GN7V-54425 or Leave_GN7V-60591 or Leave_GN7V-64126 | -
Leave R GLY3KIN-RXN p | Leave_MNXM189 + Leave_MNXM3 => Leave_MNXM126 + Leave_MNXM1 + Leave_MNXM7 | compartment p | - | Leave_GN7V-41514 or Leave_GN7V-45904 | -
Leave R PHOSPHORIBULOKINASE-RXN p | Leave_MNXM145 + Leave_MNXM3 => Leave_MNXM1276 + Leave_MNXM1 + Leave_MNXM7 | compartment p | - | Leave_GN7V-45042 or Leave_GN7V-46588 | -
Leave R RXN-961 p | Leave_MNXM1276 + Leave_MNXM4 => Leave_MNXM126 + 2 Leave_MNXM1 + Leave_MNXM2074 | compartment p | - | - | -
Leave R SAICARSYN-RXN p | Leave_MNXM3 + Leave_MNXM42 + Leave_MNXM507 => Leave_MNXM1 + Leave_MNXM607 + Leave_MNXM7 + Leave_MNXM9 | compartment p | - | Leave_GN7V-43873 or Leave_GN7V-64051 | -
Leave R AICARSYN-RXN p | Leave_MNXM607 => Leave_MNXM365 + Leave_MNXM93 | compartment p | - | Leave_GN7V-46458 or Leave_GN7V-54955 or Leave_GN7V-64295 | -
Leave R AICARTRANSFORM-RXN p | Leave_MNXM237 + Leave_MNXM365 => Leave_MNXM456 + Leave_MNXM79 | compartment p | - | Leave_GN7V-60094 or Leave_GN7V-62502 | -
Leave R IMPCYCLOHYDROLASE-RXN p | Leave_MNXM456 => Leave_MNXM125 + Leave_MNXM2 | compartment p | - | Leave_GN7V-60094 or Leave_GN7V-62502 | -
Leave R UROGENIIISYN-RXN p | Leave_MNXM547 => Leave_MNXM2 + Leave_MNXM414 | compartment p | - | Leave_GN7V-57424 or Leave_GN7V-58710 | -
Leave R RXN0-2381 p | Leave_MNXM866 => Leave_MNXM377 + Leave_MNXM74 | compartment p | - | Leave_GN7V-56753 or Leave_GN7V-56577 or Leave_GN7V-63395 or Leave_GN7V-49636 or Leave_GN7V-59000 or Leave_GN7V-50066 or Leave_GN7V-43081 or Leave_GN7V-53307 | -
Leave R RIB5PISOM-RXN p | Leave_MNXM722712 <=> Leave_MNXM145 | compartment p | - | Leave_GN7V-65029 or Leave_GN7V-65221 or Leave_GN7V-65586 or Leave_GN7V-44832 or Leave_GN7V-49691 or Leave_GN7V-49897 or Leave_GN7V-51962 or Leave_GN7V-57111 | -
Leave R 4.2.1.58-RXN p | Leave_MNXM91793 => Leave_MNXM2 + Leave_MNXM8467 | compartment p | - | Leave_GN7V-50499 or Leave_GN7V-53944 or Leave_GN7V-64691 or Leave_GN7V-66817 or Leave_GN7V-67236 | -
Leave R CELLULOSE-SYNTHASE-UDP-FORMING-RXN c | Leave_UDP-GLUCOSE => Leave_MNXM17 + Leave_MNXM1 + Leave_MNXM4897 | cytosol | - | Leave_GN7V-65475 or Leave_GN7V-41012 or Leave_GN7V-41082 or Leave_GN7V-42567 or Leave_GN7V-42790 or Leave_GN7V-44026 or Leave_GN7V-44174 or Leave_GN7V-44503 or Leave_GN7V-44858 or Leave_GN7V-44897 or Leave_GN7V-45176 or Leave_GN7V-45179 or Leave_GN7V-45264 or Leave_GN7V-45639 or Leave_GN7V-45903 or Leave_GN7V-46533 or Leave_GN7V-46755 or Leave_GN7V-46950 or Leave_GN7V-47758 or Leave_GN7V-47877 or Leave_GN7V-48070 or Leave_GN7V-48115 or Leave_GN7V-48358 or Leave_GN7V-48919 or Leave_GN7V-49792 or Leave_GN7V-50888 or Leave_GN7V-51037 or Leave_GN7V-51192 or Leave_GN7V-53794 or Leave_GN7V-53955 or Leave_GN7V-53987 or Leave_GN7V-54811 or Leave_GN7V-55070 or Leave_GN7V-55747 or Leave_GN7V-56222 or Leave_GN7V-56713 or Leave_GN7V-57147 or Leave_GN7V-57756 or Leave_GN7V-57979 or Leave_GN7V-58575 or Leave_GN7V-58597 or Leave_GN7V-59794 or Leave_GN7V-60258 or Leave_GN7V-60543 or Leave_GN7V-60598 or Leave_GN7V-61318 or Leave_GN7V-62414 or Leave_GN7V-62938 or Leave_GN7V-62964 or Leave_GN7V-63045 or Leave_GN7V-63252 or Leave_GN7V-63476 or Leave_GN7V-63528 | -
Leave R DIAMINOPIMEPIM-RXN p | Leave_MNXM644 <=> Leave_MNXM529 | compartment p | - | Leave_GN7V-56552 or Leave_GN7V-62720 | -
Leave R IPPISOM-RXN c | Leave_MNXM83 <=> Leave_MNXM132 | cytosol | - | Leave_GN7V-65186 or Leave_GN7V-40787 or Leave_GN7V-52738 | -
Leave R PHENYLALANINE-AMMONIA-LYASE-RXN c | Leave_MNXM97 => Leave_MNXM15 + Leave_MNXM438 | cytosol | - | Leave_GN7V-43974 or Leave_GN7V-44073 or Leave_GN7V-49999 or Leave_GN7V-53008 or Leave_GN7V-55390 or Leave_GN7V-61343 or Leave_GN7V-63379 or Leave_GN7V-63870 | -
Leave R PHOSPHOGLUCMUT-RXN p | Leave_MNXM89588 <=> Leave_MNXM508 | compartment p | - | Leave_GN7V-50206 or Leave_GN7V-55679 | -
Leave R PHOSPHOMEVALONATE-KINASE-RXN x | Leave_MNXM3 + Leave_MNXM567 => Leave_MNXM689 + Leave_MNXM7 | compartment x | - | Leave_GN7V-52565 or Leave_GN7V-63151 | -
Leave R DIPHOSPHOMEVALONTE-DECARBOXYLASE-RXN x | Leave_MNXM3 + Leave_MNXM689 => Leave_MNXM13 + Leave_MNXM7 + Leave_MNXM83 + Leave_MNXM9 | compartment x | - | Leave_GN7V-40834 or Leave_GN7V-63310 | -
Leave R IPPISOM-RXN x | Leave_MNXM83 <=> Leave_MNXM132 | compartment x | - | Leave_GN7V-65186 or Leave_GN7V-40787 or Leave_GN7V-52738 | -
Leave R PRAISOM-RXN p | Leave_MNXM1489 <=> Leave_MNXM1455 | compartment p | - | Leave_GN7V-46890 or Leave_GN7V-47929 | -
Leave R RXN-14047 c | Leave_MNXM131 => Leave_MNXM162 | cytosol | - | Leave_GN7V-65505 or Leave_GN7V-65581 or Leave_GN7V-66543 or Leave_GN7V-66916 or Leave_GN7V-60027 or Leave_GN7V-52038 or Leave_GN7V-56776 or Leave_GN7V-58050 or Leave_GN7V-55513 or Leave_GN7V-42623 or Leave_GN7V-46281 or Leave_GN7V-54208 or Leave_GN7V-56050 or Leave_GN7V-58920 | -
Leave R RXN-14301 c | Leave_MNXM61 => Leave_MNXM1454 + Leave_MNXM1 + Leave_MNXM652 | cytosol | - | Leave_GN7V-46373 or Leave_GN7V-57871 or Leave_GN7V-42135 or Leave_GN7V-64903 or Leave_GN7V-66305 | -
Leave R RXN-15121 c | Leave_MNXM1454 => Leave_MNXM145836 | cytosol | - | - | -
Leave R RXN-15125 c | Leave_MNXM53 => Leave_MNXM1 + Leave_MNXM2 + Leave_MNXM3414 | cytosol | - | Leave_GN7V-64301 or Leave_GN7V-57026 | -
Leave R RXN-15124 c | Leave_MNXM3414 => Leave_MNXM9845 | cytosol | - | - | -
Leave R RXN0-6491 c | Leave_MNXM176 + Leave_MNXM252 => Leave_MNXM202 + Leave_MNXM235 | cytosol | - | Leave_GN7V-51930 or Leave_GN7V-62675 | -
Leave R RXNQT-4305 c | Leave_MNXM412 => Leave_MNXM55 + Leave_MNXM722719 | cytosol | - | - | -
Leave R THYMIDYLATESYN-RXN m | Leave_MNXM183 + Leave_MNXM234 => Leave_MNXM257 + Leave_MNXM281 | mitochondrion | - | Leave_GN7V-54769 or Leave_GN7V-59039 or Leave_GN7V-62268 or Leave_GN7V-62526 or Leave_G-7081 | -
Leave R DIHYDROFOLATEREDUCT-RXN m | Leave_MNXM1 + Leave_MNXM281 + Leave_MNXM6 => Leave_MNXM5 + Leave_MNXM79 | mitochondrion | - | Leave_G-7081 or Leave_GN7V-65138 or Leave_GN7V-66144 or Leave_GN7V-67142 or Leave_GN7V-62526 or Leave_GN7V-59039 or Leave_GN7V-54769 or Leave_GN7V-62268 or Leave_G-7081 | -
Leave R ISOCITDEH-RXN m | Leave_MNXM162 + Leave_MNXM5 <=> Leave_MNXM13 + Leave_MNXM20 + Leave_MNXM6 | mitochondrion | - | Leave_GN7V-41191 or Leave_GN7V-41964 or Leave_GN7V-49349 or Leave_GN7V-50896 or Leave_GN7V-54368 or Leave_GN7V-59138 | -
Leave R 2OXOGLUTARATEDEH-RXN m | Leave_MNXM12 + Leave_MNXM20 + Leave_MNXM8 => Leave_MNXM10 + Leave_MNXM13 + Leave_MNXM92 | mitochondrion | - | - | -
Leave R MALATE-DEH-RXN m | Leave_MNXM8 + Leave_MNXM98 <=> Leave_MNXM10 + Leave_MNXM1 + Leave_MNXM46 | mitochondrion | - | Leave_GN7V-64411 or Leave_GN7V-63744 or Leave_GN7V-62670 or Leave_GN7V-61234 or Leave_GN7V-60222 or Leave_GN7V-58493 or Leave_GN7V-55246 or Leave_GN7V-52413 or Leave_GN7V-51674 or Leave_GN7V-43584 or Leave_GN7V-43515 or Leave_GN7V-41749 or Leave_GN7V-41749 or Leave_GN7V-43515 or Leave_GN7V-43584 or Leave_GN7V-51674 or Leave_GN7V-52413 or Leave_GN7V-55246 or Leave_GN7V-58493 or Leave_GN7V-60222 or Leave_GN7V-61234 or Leave_GN7V-62670 or Leave_GN7V-63744 or Leave_GN7V-64411 | -
Leave R NADH-DEHYDROG-A-RXN m | Leave_MNXM10 + Leave_MNXM176 + 5 Leave_MNXM1 => Leave_MNXM202 + Leave_MNXM8 + 4 Leave_Pumped-PROTON | mitochondrion | - | Leave_GN7V-61469 or Leave_GN7V-43324 or Leave_GN7V-51945 or Leave_GN7V-53195 or Leave_GN7V-51519 or Leave_GN7V-60364 or Leave_GN7V-64605 or Leave_GN7V-64651 or Leave_GN7V-64700 or Leave_GN7V-64736 or Leave_GN7V-64766 or Leave_GN7V-64956 or Leave_GN7V-65924 or Leave_GN7V-66134 or Leave_GN7V-66148 or Leave_GN7V-66244 or Leave_GN7V-66433 or Leave_GN7V-66604 or Leave_GN7V-66760 or Leave_GN7V-66990 or Leave_GN7V-67019 or Leave_GN7V-67251 or Leave_GN7V-41811 or Leave_GN7V-41976 or Leave_GN7V-42149 or Leave_GN7V-42166 or Leave_GN7V-42450 or Leave_GN7V-42641 or Leave_GN7V-42824 or Leave_GN7V-42862 or Leave_GN7V-43091 or Leave_GN7V-43140 or Leave_GN7V-44101 or Leave_GN7V-44337 or Leave_GN7V-44580 or Leave_GN7V-44741 or Leave_GN7V-44991 or Leave_GN7V-45258 or Leave_GN7V-45525 or Leave_GN7V-45899 or Leave_GN7V-46053 or Leave_GN7V-46084 or Leave_GN7V-46600 or Leave_GN7V-47457 or Leave_GN7V-47583 or Leave_GN7V-48293 or Leave_GN7V-48671 or Leave_GN7V-50341 or Leave_GN7V-51214 or Leave_GN7V-51373 or Leave_GN7V-52547 or Leave_GN7V-52715 or Leave_GN7V-52918 or Leave_GN7V-53909 or Leave_GN7V-53974 or Leave_GN7V-54144 or Leave_GN7V-55921 or Leave_GN7V-56269 or Leave_GN7V-56512 or Leave_GN7V-56885 or Leave_GN7V-57916 or Leave_GN7V-57946 or Leave_GN7V-58072 or Leave_GN7V-58407 or Leave_GN7V-58677 or Leave_GN7V-59238 or Leave_GN7V-59241 or Leave_GN7V-60934 or Leave_GN7V-60939 or Leave_GN7V-60949 or Leave_GN7V-61421 or Leave_GN7V-62106 or Leave_GN7V-62157 or Leave_GN7V-62370 or Leave_GN7V-62485 or Leave_GN7V-62486 or Leave_GN7V-62658 or Leave_GN7V-62792 or Leave_GN7V-63210 or Leave_GN7V-63566 or Leave_GN7V-63732 or Leave_GN7V-63803 or Leave_GN7V-64124 or Leave_GN7V-64210 | -
Leave R 1.10.2.2-RXN m | 2 Leave_MNXM1 + Leave_MNXM202 + 2 Leave_MNXM230 => Leave_MNXM176 + 2 Leave_MNXM746 + 4 Leave_Pumped-PROTON | mitochondrion | - | Leave_GN7V-62533 or Leave_GN7V-58054 or Leave_GN7V-56641 or Leave_GN7V-50242 or Leave_GN7V-58854 or Leave_GN7V-58656 or Leave_GN7V-65609 | -
Leave R 1.5.5.1-RXN m | Leave_MNXM176 + Leave_MNXM2229 => Leave_MNXM1 + Leave_MNXM202 + Leave_MNXM53428 | mitochondrion | - | Leave_GN7V-65935 or Leave_GN7V-43893 | -
Leave R CYTOCHROME-C-OXIDASE-RXN m | 8 Leave_MNXM1 + Leave_MNXM4 + 4 Leave_MNXM746 => 4 Leave_MNXM230 + 2 Leave_MNXM2 + 4 Leave_Pumped-PROTON | mitochondrion | - | Leave_GN7V-64745 or Leave_GN7V-64942 or Leave_GN7V-65492 or Leave_GN7V-66112 or Leave_GN7V-66335 or Leave_GN7V-66408 or Leave_GN7V-67132 or Leave_GN7V-40494 or Leave_GN7V-43583 or Leave_GN7V-44134 or Leave_GN7V-48949 or Leave_GN7V-52361 or Leave_GN7V-55853 or Leave_GN7V-57584 or Leave_GN7V-58965 or Leave_GN7V-61741 | -
Leave R GALACTONOLACTONE-DEHYDROGENASE-RXN m | Leave_MNXM1085 + 2 Leave_MNXM230 => Leave_MNXM129 + 3 Leave_MNXM1 + 2 Leave_MNXM746 | mitochondrion | - | Leave_GN7V-51519 or Leave_GN7V-60364 | -
Leave R GLUTARYL-COA-DEHYDROG-RXN m | Leave_MNXM1 + Leave_MNXM33 + Leave_MNXM382 => Leave_MNXM38 + Leave_MNXM981 | mitochondrion | - | - | -
Leave R FAD reg m | Leave_MNXM176 + Leave_MNXM38 => Leave_MNXM1 + Leave_MNXM202 + Leave_MNXM33 | mitochondrion | - | - | -
Leave R RXN0-1134 m | Leave_Enzyme-N6-lipoyl-L-lysine + Leave_MNXM1 + Leave_MNXM23 => Leave_Enzyme-N6-S-acetyldihydrolipoyl-L-lysine + Leave_MNXM13 | mitochondrion | - | Leave_GN7V-66878 or Leave_GN7V-40604 or Leave_GN7V-41167 or Leave_GN7V-42546 or Leave_GN7V-42893 or Leave_GN7V-43790 or Leave_GN7V-47748 or Leave_GN7V-53347 or Leave_GN7V-55230 or Leave_GN7V-58083 or Leave_GN7V-60183 or Leave_GN7V-60989 or Leave_GN7V-61290 or Leave_GN7V-61487 or Leave_GN7V-62290 or Leave_GN7V-63345 or Leave_GN7V-63509 | -
Leave R RXN0-1133 m | Leave_Enzyme-N6-S-acetyldihydrolipoyl-L-lysine + Leave_MNXM12 => Leave_Enzyme-N6-dihydrolipoyl-L-lysine + Leave_MNXM21 | mitochondrion | - | Leave_GN7V-60478 or Leave_GN7V-57659 or Leave_GN7V-63380 or Leave_GN7V-62858 or Leave_GN7V-56825 or Leave_GN7V-54436 or Leave_GN7V-41574 or Leave_GN7V-47075 | -
Leave R RXN0-1132 m | Leave_Enzyme-N6-dihydrolipoyl-L-lysine + Leave_MNXM8 => Leave_Enzyme-N6-lipoyl-L-lysine + Leave_MNXM10 + Leave_MNXM1 | mitochondrion | - | Leave_GN7V-66877 | -
Leave R SPONTPRO-RXN m | Leave_MNXM1617 + Leave_MNXM1 + Leave_MNXM2 <=> Leave_MNXM245 | mitochondrion | - | - | -
Leave R ORNITHINE-GLU-AMINOTRANSFORASE-RXN m | Leave_MNXM20 + Leave_MNXM89689 <=> Leave_MNXM245 + Leave_MNXM89557 | mitochondrion | - | - | -
Leave R GLUTAMATE-DEHYDROGENASE-RXN m | Leave_MNXM2 + Leave_MNXM89557 + Leave_MNXM8 => Leave_MNXM10 + Leave_MNXM15 + Leave_MNXM1 + Leave_MNXM20 | mitochondrion | - | Leave_GN7V-53809 or Leave_GN7V-45912 or Leave_GN7V-63547 or Leave_GN7V-50276 or Leave_GN7V-42302 or Leave_GN7V-61333 or Leave_GN7V-43745 or Leave_GN7V-63988 | -
Leave R GLUTAMINESYN-RXN m | Leave_MNXM15 + Leave_MNXM3 + Leave_MNXM89557 => Leave_MNXM1 + Leave_MNXM37 + Leave_MNXM7 + Leave_MNXM9 | mitochondrion | - | Leave_GN7V-47920 or Leave_GN7V-50185 or Leave_GN7V-50283 or Leave_GN7V-53236 or Leave_GN7V-55666 or Leave_GN7V-56667 or Leave_GN7V-56833 or Leave_GN7V-56947 or Leave_GN7V-57534 or Leave_GN7V-60144 or Leave_GN7V-61211 or Leave_GN7V-61885 or Leave_GN7V-63540 or Leave_GN7V-63589 | -
Leave R Mitochondrial ATP Synthase m | 3 Leave_MNXM7 + 3 Leave_MNXM9 + 10 Leave_Pumped-PROTON => 7 Leave_MNXM1 + 3 Leave_MNXM2 + 3 Leave_MNXM3 | mitochondrion | - | - | -
Leave R ACONITATEDEHYDR-RXN m | Leave_MNXM131 <=> Leave_MNXM2 + Leave_MNXM813 | mitochondrion | - | Leave_GN7V-65505 or Leave_GN7V-65581 or Leave_GN7V-66543 or Leave_GN7V-66916 or Leave_GN7V-42623 or Leave_GN7V-46281 or Leave_GN7V-52038 or Leave_GN7V-54208 or Leave_GN7V-55513 or Leave_GN7V-56050 or Leave_GN7V-56776 or Leave_GN7V-58050 or Leave_GN7V-58920 or Leave_GN7V-60027 | -
Leave R ACONITATEHYDR-RXN m | Leave_MNXM2 + Leave_MNXM813 => Leave_MNXM162 | mitochondrion | - | Leave_GN7V-52038 or Leave_GN7V-58050 or Leave_GN7V-56776 or Leave_GN7V-60027 or Leave_GN7V-42623 or Leave_GN7V-55513 or Leave_GN7V-65505 or Leave_GN7V-65581 or Leave_GN7V-66543 or Leave_GN7V-66916 or Leave_GN7V-46281 or Leave_GN7V-54208 or Leave_GN7V-56050 or Leave_GN7V-58920 | -
Leave R ISOCITRATE-DEHYDROGENASE-NAD+-RXN m | Leave_MNXM162 + Leave_MNXM8 => Leave_MNXM10 + Leave_MNXM13 + Leave_MNXM20 | mitochondrion | - | Leave_GN7V-46777 or Leave_GN7V-50461 or Leave_GN7V-50577 or Leave_GN7V-53572 or Leave_GN7V-59720 or Leave_GN7V-63534 | -
Leave R GABATRANSAM-RXN m | Leave_MNXM192 + Leave_MNXM20 => Leave_MNXM172 + Leave_MNXM89557 | mitochondrion | - | Leave_GN7V-44898 or Leave_GN7V-43999 or Leave_GN7V-42516 | -
Leave R SUCCINATE-SEMIALDEHYDE-DEHYDROGENASE-RXN m | Leave_MNXM172 + Leave_MNXM2 + Leave_MNXM8 => Leave_MNXM10 + 2 Leave_MNXM1 + Leave_MNXM25 | mitochondrion | - | Leave_GN7V-65511 or Leave_GN7V-41607 or Leave_GN7V-44690 or Leave_GN7V-45074 or Leave_GN7V-49336 or Leave_GN7V-61017 | -
Leave R SUCCCOASYN-RXN m | Leave_MNXM12 + Leave_MNXM25 + Leave_MNXM3 <=> Leave_MNXM7 + Leave_MNXM92 + Leave_MNXM9 | mitochondrion | - | Leave_GN7V-46446 or Leave_GN7V-46353 or Leave_GN7V-63451 or Leave_GN7V-42688 or Leave_GN7V-64990 or Leave_GN7V-66676 | -
Leave R SUCCINATE-DEHYDROGENASE-UBIQUINONE-RXN m | Leave_MNXM176 + Leave_MNXM25 => Leave_MNXM202 + Leave_MNXM93 | mitochondrion | - | Leave_GN7V-65585 or Leave_GN7V-66774 or Leave_GN7V-66813 or Leave_GN7V-66886 or Leave_GN7V-40883 or Leave_GN7V-41030 or Leave_GN7V-41904 or Leave_GN7V-43189 or Leave_GN7V-43280 or Leave_GN7V-44584 or Leave_GN7V-49820 or Leave_GN7V-51034 or Leave_GN7V-54196 or Leave_GN7V-59074 or Leave_GN7V-63624 | -
Leave R FUMHYDR-RXN m | Leave_MNXM2 + Leave_MNXM93 => Leave_MNXM98 | mitochondrion | - | Leave_GN7V-66579 or Leave_GN7V-57502 or Leave_GN7V-60779 or Leave_GN7V-63142 | -
Leave R ARGINASE-RXN m | Leave_MNXM2 + Leave_MNXM70 => Leave_MNXM117 + Leave_MNXM89689 | mitochondrion | - | Leave_GN7V-63421 or Leave_GN7V-54595 or Leave_GN7V-48245 or Leave_GN7V-57759 | -
Leave R CITSYN-RXN m | Leave_MNXM21 + Leave_MNXM2 + Leave_MNXM46 => Leave_MNXM12 + Leave_MNXM131 + Leave_MNXM1 | mitochondrion | - | Leave_GN7V-42225 or Leave_GN7V-43588 or Leave_GN7V-44230 or Leave_GN7V-52388 or Leave_GN7V-58812 or Leave_GN7V-61844 | -
Leave R 2-KETO-ADIPATE-DEHYDROG-RXN m | Leave_MNXM12 + Leave_MNXM263 + Leave_MNXM8 => Leave_MNXM10 + Leave_MNXM13 + Leave_MNXM382 | mitochondrion | - | - | -
Leave R ACETYL-COA-ACETYLTRANSFER-RXN m | 2 Leave_MNXM21 <=> Leave_MNXM12 + Leave_MNXM133 | mitochondrion | - | Leave_GN7V-51440 or Leave_GN7V-48250 or Leave_GN7V-47291 or Leave_GN7V-40728 | -
Leave R ACTCOA m | Leave_MNXM154 + Leave_MNXM21 <=> Leave_MNXM133 + Leave_MNXM26 | mitochondrion | - | - | -
Leave R RXN66-3 m | Leave_MNXM2 + Leave_MNXM75 + Leave_MNXM8 => Leave_MNXM10 + 2 Leave_MNXM1 + Leave_MNXM26 | mitochondrion | - | Leave_GN7V-61820 or Leave_GN7V-52123 or Leave_GN7V-51587 or Leave_GN7V-51236 or Leave_GN7V-44597 or Leave_GN7V-60209 or Leave_GN7V-61964 or Leave_GN7V-49137 or Leave_GN7V-43049 | -
Leave R ADENYL-KIN-RXN m | Leave_MNXM14 + Leave_MNXM3 => 2 Leave_MNXM7 | mitochondrion | - | Leave_GN7V-66511 or Leave_GN7V-42186 or Leave_GN7V-42576 or Leave_GN7V-43034 or Leave_GN7V-43101 or Leave_GN7V-43222 or Leave_GN7V-45076 or Leave_GN7V-46322 or Leave_GN7V-46627 or Leave_GN7V-47378 or Leave_GN7V-47649 or Leave_GN7V-47889 or Leave_GN7V-56104 or Leave_GN7V-58443 or Leave_GN7V-58456 or Leave_GN7V-60018 or Leave_GN7V-62314 or Leave_GN7V-63430 or Leave_GN7V-63706 or Leave_GN7V-64152 | -
Leave R SERINE-O-ACETTRAN-RXN m | Leave_MNXM21 + Leave_MNXM53 => Leave_MNXM12 + Leave_MNXM418 | mitochondrion | - | Leave_GN7V-44308 or Leave_GN7V-44907 or Leave_GN7V-51161 or Leave_GN7V-52357 or Leave_GN7V-53129 or Leave_GN7V-54891 or Leave_GN7V-55149 or Leave_GN7V-57443 or Leave_GN7V-62125 or Leave_GN7V-63283 or Leave_GN7V-63617 or Leave_GN7V-63880 | -
Leave R ACSERLY-RXN m | Leave_MNXM418 + Leave_MNXM89582 => Leave_MNXM1 + Leave_MNXM26 + Leave_MNXM55 | mitochondrion | - | Leave_GN7V-50667 or Leave_GN7V-42479 or Leave_GN7V-51730 or Leave_GN7V-63511 or Leave_GN7V-57535 or Leave_GN7V-44668 or Leave_GN7V-56155 or Leave_GN7V-49692 or Leave_GN7V-42488 or Leave_GN7V-63010 or Leave_GN7V-52588 or Leave_GN7V-63498 or Leave_GN7V-47216 or Leave_GN7V-42587 or Leave_GN7V-47574 or Leave_GN7V-54571 or Leave_GN7V-56201 or Leave_GN7V-48837 or Leave_GN7V-58988 | -
Leave R PROLINE-DEHYDROGENASE m | Leave_MNXM114 + Leave_MNXM53428 => Leave_MNXM1617 + Leave_MNXM2229 | mitochondrion | - | - | -
Root R 2PGADEHYDRAT-RXN p | Root_MNXM275 <=> Root_MNXM2 + Root_MNXM73 | compartment p | - | Root_GN7V-67025 or Root_GN7V-44854 or Root_GN7V-46590 or Root_GN7V-47221 or Root_GN7V-49356 or Root_GN7V-49637 or Root_GN7V-50400 or Root_GN7V-51954 or Root_GN7V-52425 or Root_GN7V-54890 or Root_GN7V-55581 or Root_GN7V-62851 or Root_GN7V-64362 | -
Root R 2-ISOPROPYLMALATESYN-RXN p | Root_MNXM21 + Root_MNXM238 + Root_MNXM2 => Root_MNXM12 + Root_MNXM1 + Root_MNXM985 | compartment p | - | Root_GN7V-42024 or Root_GN7V-51763 or Root_GN7V-52762 or Root_GN7V-54206 or Root_GN7V-54743 or Root_GN7V-60197 or Root_GN7V-61463 or Root_GN7V-63964 | -
Root R ACETATE--COA-LIGASE-RXN p | Root_MNXM12 + Root_MNXM26 + Root_MNXM3 => Root_MNXM11 + Root_MNXM14 + Root_MNXM21 | compartment p | - | Root_GN7V-64443 or Root_GN7V-64134 or Root_GN7V-62579 or Root_GN7V-55356 or Root_GN7V-54760 or Root_GN7V-64601 or Root_GN7V-66135 or Root_GN7V-66698 or Root_GN7V-45324 or Root_GN7V-45906 or Root_GN7V-48352 or Root_GN7V-52612 or Root_GN7V-53208 or Root_GN7V-61052 | -
Root R INORGPYROPHOSPHAT-RXN p | Root_MNXM11 + Root_MNXM2 => Root_MNXM1 + 2 Root_MNXM9 | compartment p | - | Root_GN7V-46444 or Root_GN7V-49466 or Root_GN7V-46090 or Root_GN7V-64113 or Root_GN7V-62885 or Root_GN7V-45335 or Root_GN7V-56475 or Root_GN7V-59272 or Root_GN7V-47792 or Root_GN7V-47565 or Root_GN7V-47076 or Root_GN7V-53102 or Root_GN7V-53619 or Root_GN7V-65081 or Root_GN7V-65632 or Root_GN7V-66359 or Root_GN7V-41666 or Root_GN7V-42119 or Root_GN7V-43763 or Root_GN7V-45923 or Root_GN7V-49114 or Root_GN7V-49735 or Root_GN7V-50412 or Root_GN7V-51924 or Root_GN7V-52041 or Root_GN7V-52653 or Root_GN7V-52861 or Root_GN7V-54500 or Root_GN7V-55259 or Root_GN7V-55782 or Root_GN7V-56148 or Root_GN7V-56190 or Root_GN7V-56434 or Root_GN7V-58080 or Root_GN7V-59401 or Root_GN7V-59535 or Root_GN7V-60217 or Root_GN7V-60448 or Root_GN7V-60665 or Root_GN7V-61407 or Root_GN7V-63272 or Root_GN7V-64459 | -
Root R 1.18.1.2-RXN p | 2 Root_MNXM169 + Root_MNXM1 + Root_MNXM5 <=> 2 Root_MNXM178 + Root_MNXM6 | compartment p | - | Root_GN7V-54359 or Root_GN7V-40932 or Root_GN7V-58700 or Root_GN7V-42256 or Root_GN7V-51716 or Root_GN7V-52078 | -
Root R ACETOLACTREDUCTOISOM-RXN p | Root_MNXM114079 + Root_MNXM1 + Root_MNXM6 => Root_MNXM114097 + Root_MNXM5 | compartment p | - | Root_GN7V-57181 or Root_GN7V-50702 or Root_GN7V-43829 or Root_GN7V-61805 or Root_GN7V-61743 | -
Root R DIHYDROXYISOVALDEHYDRAT-RXN p | Root_MNXM114097 => Root_MNXM238 + Root_MNXM2 | compartment p | - | Root_GN7V-56374 | -
Root R BRANCHED-CHAINAMINOTRANSFERVAL-RXN p | Root_MNXM199 + Root_MNXM20 <=> Root_MNXM238 + Root_MNXM89557 | compartment p | - | Root_GN7V-55135 or Root_GN7V-61045 | -
Root R ASPAMINOTRANS-RXN p | Root_MNXM20 + Root_MNXM42 <=> Root_MNXM46 + Root_MNXM89557 | compartment p | - | Root_GN7V-55492 or Root_GN7V-63780 or Root_GN7V-48344 or Root_GN7V-50509 or Root_GN7V-62172 or Root_GN7V-48800 or Root_GN7V-43846 or Root_GN7V-49869 or Root_GN7V-49377 or Root_GN7V-47897 or Root_GN7V-47759 or Root_GN7V-47635 or Root_GN7V-61625 or Root_GN7V-50050 or Root_GN7V-42854 or Root_GN7V-64674 | -
Root R MALATE-DEH-RXN p | Root_MNXM8 + Root_MNXM98 <=> Root_MNXM10 + Root_MNXM1 + Root_MNXM46 | compartment p | - | Root_GN7V-64411 or Root_GN7V-63744 or Root_GN7V-62670 or Root_GN7V-61234 or Root_GN7V-60222 or Root_GN7V-58493 or Root_GN7V-55246 or Root_GN7V-52413 or Root_GN7V-51674 or Root_GN7V-43584 or Root_GN7V-43515 or Root_GN7V-41749 or Root_GN7V-41749 or Root_GN7V-43515 or Root_GN7V-43584 or Root_GN7V-51674 or Root_GN7V-52413 or Root_GN7V-55246 or Root_GN7V-58493 or Root_GN7V-60222 or Root_GN7V-61234 or Root_GN7V-62670 or Root_GN7V-63744 or Root_GN7V-64411 | -
Root R GAPOXNPHOSPHN-RXN p | Root_MNXM74 + Root_MNXM8 + Root_MNXM9 <=> Root_MNXM10 + Root_MNXM1 + Root_MNXM261 | compartment p | - | Root_GN7V-46171 or Root_GN7V-44444 or Root_GN7V-54075 or Root_GN7V-57445 or Root_GN7V-53553 or Root_GN7V-66521 or Root_GN7V-45370 or Root_GN7V-47655 or Root_GN7V-49632 or Root_GN7V-51082 or Root_GN7V-51273 or Root_GN7V-56340 or Root_GN7V-58526 or Root_GN7V-58711 or Root_GN7V-59014 or Root_GN7V-60975 | -
Root R GLUTAMATE-SYNTHASE-NADH-RXN p | Root_MNXM10 + Root_MNXM1 + Root_MNXM20 + Root_MNXM37 => 2 Root_MNXM89557 + Root_MNXM8 | compartment p | - | Root_GN7V-65341 or Root_GN7V-66680 or Root_GN7V-42819 or Root_GN7V-44822 or Root_GN7V-47186 or Root_GN7V-47993 | -
Root R BRANCHED-CHAINAMINOTRANSFERILEU-RXN p | Root_MNXM20 + Root_MNXM231 <=> Root_MNXM439 + Root_MNXM89557 | compartment p | - | Root_GN7V-55135 or Root_GN7V-61045 | -
Root R BRANCHED-CHAINAMINOTRANSFERLEU-RXN p | Root_MNXM140 + Root_MNXM20 <=> Root_MNXM404 + Root_MNXM89557 | compartment p | - | Root_GN7V-58225 or Root_GN7V-60402 or Root_GN7V-44799 or Root_GN7V-49177 or Root_GN7V-55037 or Root_GN7V-52377 or Root_GN7V-50553 or Root_GN7V-55183 or Root_GN7V-60034 or Root_GN7V-64082 or Root_GN7V-42853 or Root_GN7V-66781 or Root_GN7V-55135 or Root_GN7V-61045 | -
Root R GLURS-RXN p | Root_MNXM1 + Root_MNXM3 + Root_MNXM89557 + Root_MNXM90886 => Root_MNXM11 + Root_MNXM14 + Root_MNXM164670 | compartment p | - | Root_GN7V-66667 or Root_GN7V-40866 or Root_GN7V-41380 or Root_GN7V-50443 or Root_GN7V-52622 or Root_GN7V-61448 | -
Root R OROPRIBTRANS-RXN p | Root_MNXM11 + Root_MNXM519 <=> Root_MNXM235 + Root_MNXM91 | compartment p | - | Root_GN7V-65730 or Root_GN7V-47880 or Root_GN7V-50831 or Root_GN7V-51377 or Root_GN7V-57705 or Root_GN7V-59686 | -
Root R ATPPHOSPHORIBOSYLTRANS-RXN p | Root_MNXM1 + Root_MNXM3 + Root_MNXM91 => Root_MNXM11 + Root_MNXM1351 | compartment p | - | Root_GN7V-41204 or Root_GN7V-47971 or Root_GN7V-56717 | -
Root R PRPPAMIDOTRANS-RXN p | Root_MNXM11 + Root_MNXM89557 + Root_MNXM90003 <=> Root_MNXM2 + Root_MNXM37 + Root_MNXM91 | compartment p | - | Root_GN7V-43293 or Root_GN7V-44216 or Root_GN7V-44908 or Root_GN7V-46779 or Root_GN7V-62280 | -
Root R 3.1.2.14-RXN p | Root_MNXM2 + Root_MNXM8962 => Root_MNXM1 + Root_MNXM306 + Root_MNXM925 | compartment p | - | Root_GN7V-58550 or Root_GN7V-63640 or Root_GN7V-57616 or Root_GN7V-60234 or Root_GN7V-46107 or Root_GN7V-62767 or Root_GN7V-48299 or Root_GN7V-48470 or Root_GN7V-54418 or Root_GN7V-59092 or Root_GN7V-52771 or Root_GN7V-40651 | -
Root R 2.3.1.180-RXN p | Root_MNXM184 + Root_MNXM1 + Root_MNXM21 => Root_MNXM1223 + Root_MNXM12 + Root_MNXM13 | compartment p | - | Root_GN7V-50614 or Root_GN7V-56900 or Root_GN7V-42109 | -
Root R RXN-9514 p | Root_MNXM1223 + Root_MNXM1 + Root_MNXM6 => Root_MNXM5 + Root_MNXM91793 | compartment p | - | - | -
Root R 6PGLUCONDEHYDROG-RXN p | Root_MNXM325 + Root_MNXM5 => Root_MNXM13 + Root_MNXM145 + Root_MNXM6 | compartment p | - | - | -
Root R AIRCARBOXY-RXN p | Root_MNXM13 + Root_MNXM388 => 2 Root_MNXM1 + Root_MNXM507 | compartment p | - | Root_GN7V-44135 or Root_GN7V-61615 | -
Root R 2.7.7.60-RXN p | Root_MNXM1626 + Root_MNXM1 + Root_MNXM63 => Root_MNXM11 + Root_MNXM1642 | compartment p | - | Root_GN7V-54067 | -
Root R PRTRANS-RXN p | Root_MNXM11 + Root_MNXM1489 <=> Root_MNXM188 + Root_MNXM91 | compartment p | - | Root_GN7V-65809 or Root_GN7V-50541 | -
Root R RXN1F-66 p | Root_MNXM1 + Root_MNXM631 + Root_MNXM903 <=> Root_MNXM11 + Root_MNXM46466 | compartment p | - | Root_GN7V-57877 or Root_GN7V-45463 or Root_GN7V-44557 or Root_GN7V-48103 | -
Root R 2.7.1.148-RXN p | Root_MNXM1642 + Root_MNXM3 => Root_MNXM1641 + Root_MNXM1 + Root_MNXM7 | compartment p | - | Root_GN7V-40941 or Root_GN7V-52484 or Root_GN7V-60062 | -
Root R RXN0-302 p | Root_MNXM1641 => Root_MNXM1168 + Root_MNXM31 | compartment p | - | Root_GN7V-56529 or Root_GN7V-57847 | -
Root R RXN0-882 p | Root_MNXM1168 + 2 Root_MNXM169 + Root_MNXM1 => 2 Root_MNXM178 + Root_MNXM2 + Root_MNXM606 | compartment p | - | Root_GN7V-46685 or Root_GN7V-56149 | -
Root R 6PGLUCONOLACT-RXN p | Root_MNXM2 + Root_MNXM429 => Root_MNXM1 + Root_MNXM325 | compartment p | - | Root_GN7V-43815 or Root_GN7V-46258 or Root_GN7V-53560 or Root_GN7V-59532 or Root_GN7V-60776 or Root_GN7V-63712 | -
Root R ACETOLACTSYN-RXN p | Root_MNXM1 + 2 Root_MNXM23 => Root_MNXM114079 + Root_MNXM13 | compartment p | - | Root_GN7V-57156 or Root_GN7V-55556 or Root_GN7V-42859 or Root_GN7V-57108 or Root_GN7V-54781 or Root_GN7V-48566 or Root_GN7V-48544 | -
Root R RIBULOSE-BISPHOSPHATE-CARBOXYLASE-RXN p | Root_MNXM1276 + Root_MNXM13 + Root_MNXM2 => 2 Root_MNXM126 + 2 Root_MNXM1 | compartment p | - | Root_GN7V-41340 or Root_GN7V-44498 or Root_GN7V-45417 or Root_GN7V-46152 or Root_GN7V-46208 or Root_GN7V-46977 or Root_GN7V-49145 or Root_GN7V-49914 or Root_GN7V-52285 or Root_GN7V-55537 or Root_GN7V-56344 or Root_GN7V-63349 | -
Root R 3PGAREARR-RXN p | Root_MNXM275 <=> Root_MNXM126 | compartment p | - | Root_GN7V-41742 or Root_GN7V-62483 or Root_GN7V-45448 | -
Root R PGLYCDEHYDROG-RXN p | Root_MNXM126 + Root_MNXM8 <=> Root_MNXM10 + Root_MNXM1 + Root_MNXM541 | compartment p | - | Root_GN7V-44543 or Root_GN7V-48681 or Root_GN7V-56612 or Root_GN7V-60466 or Root_GN7V-63161 | -
Root R HOMOSERDEHYDROG-RXN-NAD p | Root_MNXM10 + Root_MNXM1 + Root_MNXM361 => Root_MNXM353 + Root_MNXM8 | compartment p | - | Root_GN7V-44119 or Root_GN7V-48979 or Root_GN7V-44712 or Root_GN7V-49052 or Root_GN7V-64126 | -
Root R HOMOSERKIN-RXN p | Root_MNXM353 + Root_MNXM3 => Root_MNXM1334 + Root_MNXM1 + Root_MNXM7 | compartment p | - | Root_GN7V-66533 or Root_GN7V-62296 | -
Root R CYSPH-RXN p | Root_MNXM1334 + Root_MNXM55 => Root_MNXM319 + Root_MNXM9 | compartment p | - | Root_GN7V-45768 or Root_GN7V-53853 or Root_GN7V-61827 | -
Root R CYSTATHIONINE-BETA-LYASE-RXN p | Root_MNXM2 + Root_MNXM319 => Root_MNXM123 + Root_MNXM15 + Root_MNXM23 | compartment p | - | Root_GN7V-49351 or Root_GN7V-43158 or Root_GN7V-41494 | -
Root R HOMOCYSMETB12-RXN p | Root_MNXM123 + Root_MNXM318 => Root_MNXM61 + Root_MNXM79 | compartment p | - | - | -
Root R GLYOHMETRANS-RXN p | Root_MNXM53 + Root_MNXM79 <=> Root_MNXM183 + Root_MNXM29 + Root_MNXM2 | compartment p | - | Root_GN7V-64595 or Root_GN7V-65272 or Root_GN7V-66551 or Root_GN7V-41277 or Root_GN7V-43993 or Root_GN7V-46375 or Root_GN7V-47833 or Root_GN7V-48482 or Root_GN7V-51431 or Root_GN7V-52617 or Root_GN7V-52972 or Root_GN7V-54123 or Root_GN7V-56574 or Root_GN7V-59189 or Root_GN7V-60271 or Root_GN7V-61285 or Root_GN7V-63027 or Root_GN7V-63134 or Root_GN7V-63905 | -
Root R GLYRIBONUCSYN-RXN p | Root_MNXM29 + Root_MNXM3 + Root_MNXM90003 => Root_MNXM1 + Root_MNXM463 + Root_MNXM7 + Root_MNXM9 | compartment p | - | Root_GN7V-62561 | -
Root R ACETOOHBUTREDUCTOISOM-RXN p | Root_MNXM114220 + Root_MNXM1 + Root_MNXM6 => Root_MNXM1202 + Root_MNXM5 | compartment p | - | - | -
Root R DIHYDROXYMETVALDEHYDRAT-RXN p | Root_MNXM1202 => Root_MNXM2 + Root_MNXM439 | compartment p | - | - | -
Root R Alpha-Linolenoyl-ACP-hydrolase p | Root_Linolenoyl-ACPs + Root_MNXM2 => Root_MNXM1 + Root_MNXM794 + Root_MNXM925 | compartment p | - | - | -
Root R ACETOOHBUTSYN-RXN p | Root_MNXM159 + Root_MNXM1 + Root_MNXM23 => Root_MNXM114220 + Root_MNXM13 | compartment p | - | - | -
Root R RXN0-5224 p | Root_MNXM1 + Root_MNXM60 <=> Root_MNXM13 + Root_MNXM2 | compartment p | - | - | -
Root R CARBPSYN-RXN p | Root_MNXM2 + Root_MNXM37 + 2 Root_MNXM3 + Root_MNXM60 => Root_MNXM138 + 2 Root_MNXM1 + 2 Root_MNXM7 + Root_MNXM89557 + Root_MNXM9 | compartment p | - | Root_GN7V-62829 or Root_GN7V-62090 or Root_GN7V-64537 or Root_GN7V-65751 or Root_GN7V-65991 or Root_GN7V-43803 or Root_GN7V-46118 or Root_GN7V-48118 or Root_GN7V-49924 | -
Root R ASPCARBTRANS-RXN p | Root_MNXM138 + Root_MNXM42 => Root_MNXM1 + Root_MNXM465 + Root_MNXM9 | compartment p | - | Root_GN7V-41152 or Root_GN7V-41719 or Root_GN7V-48279 or Root_GN7V-49752 or Root_GN7V-57256 | -
Root R ASPARTATE-SEMIALDEHYDE-DEHYDROGENASE-RXN p | Root_MNXM1177 + Root_MNXM1 + Root_MNXM6 => Root_MNXM361 + Root_MNXM5 + Root_MNXM9 | compartment p | - | Root_GN7V-45187 or Root_GN7V-50871 | -
Root R DIHYDRODIPICSYN-RXN p | Root_MNXM23 + Root_MNXM361 => Root_MNXM1 + 2 Root_MNXM2 + Root_MNXM807 | compartment p | - | Root_GN7V-58264 or Root_GN7V-47804 or Root_GN7V-46484 or Root_GM-DAPA | -
Root R CARBOXYCYCLOHEXADIENYL-DEHYDRATASE-RXN p | Root_MNXM1 + Root_MNXM696 => Root_MNXM13 + Root_MNXM2 + Root_MNXM97 | compartment p | - | Root_GN7V-58461 or Root_GN7V-49901 or Root_GN7V-55378 or Root_GN7V-54728 or Root_GN7V-52589 or Root_GN7V-55523 or Root_GN7V-55750 or Root_GN7V-60648 or Root_GN7V-65444 or Root_GN7V-43360 or Root_GN7V-45036 | -
Root R DAHPSYN-RXN p | Root_MNXM258 + Root_MNXM2 + Root_MNXM73 => Root_MNXM1219 + Root_MNXM9 | compartment p | - | Root_GN7V-41038 or Root_GN7V-48419 or Root_GN7V-60346 or Root_GN7V-63304 | -
Root R 3-DEHYDROQUINATE-SYNTHASE-RXN p | Root_MNXM1219 => Root_MNXM478 + Root_MNXM9 | compartment p | - | Root_GN7V-40488 or Root_GN7V-40498 | -
Root R 3-DEHYDROQUINATE-DEHYDRATASE-RXN p | Root_MNXM478 => Root_MNXM2 + Root_MNXM611 | compartment p | - | Root_GN7V-52609 or Root_GN7V-58930 or Root_GN7V-59393 or Root_GN7V-63374 or Root_GN7V-64219 | -
Root R FGAMSYN-RXN p | Root_MNXM2 + Root_MNXM37 + Root_MNXM3 + Root_MNXM453 => Root_MNXM1 + Root_MNXM568 + Root_MNXM7 + Root_MNXM89557 + Root_MNXM9 | compartment p | - | Root_GN7V-41482 or Root_GN7V-62478 | -
Root R DIAMINOPIMDECARB-RXN p | Root_MNXM1 + Root_MNXM529 => Root_MNXM13 + Root_MNXM78 | compartment p | - | Root_GN7V-48527 or Root_GN7V-49007 or Root_GN7V-52951 or Root_GN7V-58859 | -
Root R DIHYDROOROT-RXN p | Root_MNXM1 + Root_MNXM465 => Root_MNXM252 + Root_MNXM2 | compartment p | - | Root_GN7V-40596 or Root_GN7V-55078 or Root_GN7V-59501 | -
Root R HISTCYCLOHYD-RXN p | Root_MNXM1515 + Root_MNXM2 => Root_MNXM1397 | compartment p | - | Root_GN7V-66652 or Root_GN7V-54618 | -
Root R PRIBFAICARPISOM-RXN p | Root_MNXM1397 <=> Root_MNXM1408 | compartment p | - | Root_GN7V-46554 or Root_GN7V-53813 or Root_GN7V-63338 | -
Root R GLUTAMIDOTRANS-RXN p | Root_MNXM1408 + Root_MNXM37 => Root_MNXM1422 + Root_MNXM1 + Root_MNXM365 + Root_MNXM89557 | compartment p | - | Root_GN7V-66383 or Root_GN7V-51782 or Root_GN7V-53206 or Root_GN7V-55705 or Root_GN7V-56518 or Root_GN7V-58892 | -
Root R IMIDPHOSDEHYD-RXN p | Root_MNXM1422 => Root_MNXM1456 + Root_MNXM2 | compartment p | - | Root_GN7V-43656 or Root_GN7V-46424 or Root_GN7V-59941 | -
Root R HISTAMINOTRANS-RXN p | Root_MNXM1456 + Root_MNXM89557 => Root_MNXM1482 + Root_MNXM20 | compartment p | - | Root_GN7V-50429 | -
Root R HISTIDPHOS-RXN p | Root_MNXM1482 + Root_MNXM2 => Root_MNXM1281 + Root_MNXM9 | compartment p | - | Root_GN7V-62723 or Root_GN7V-41122 | -
Root R RXN-8001 p | Root_MNXM1281 + Root_MNXM2 + 2 Root_MNXM8 => 2 Root_MNXM10 + Root_MNXM134 + 3 Root_MNXM1 | compartment p | - | Root_GN7V-64973 or Root_GN7V-42392 or Root_GN7V-55818 or Root_GN7V-61942 | -
Root R PYRROLINECARBREDUCT-RXN-NAD p | Root_MNXM10 + Root_MNXM1617 + 2 Root_MNXM1 => Root_MNXM114 + Root_MNXM8 | compartment p | - | Root_GN7V-47126 or Root_GN7V-56268 | -
Root R 1.2.1.2-RXN p | Root_MNXM39 + Root_MNXM8 => Root_MNXM10 + Root_MNXM13 | compartment p | - | Root_GN7V-41395 or Root_GN7V-41522 or Root_GN7V-58060 | -
Root R RXN-9635 p | Root_MNXM10 + Root_MNXM1 + Root_MNXM2573 => Root_MNXM6439 + Root_MNXM8 | compartment p | - | Root_GN7V-46389 or Root_GN7V-45053 or Root_GN7V-40755 or Root_GN7V-51787 | -
Root R RXN-7903 p | 2 Root_MNXM169 + 2 Root_MNXM1 + Root_MNXM4 + Root_MNXM6439 => 2 Root_MNXM178 + 2 Root_MNXM2 + Root_MNXM8962 | compartment p | - | - | -
Root R HISTPRATPHYD-RXN p | Root_MNXM1351 + Root_MNXM2 => Root_MNXM11 + Root_MNXM1515 + 2 Root_MNXM1 | compartment p | - | Root_GN7V-66652 or Root_GN7V-54618 | -
Root R DIHYDROPICRED-RXN-(NADP) p | Root_MNXM1 + Root_MNXM6 + Root_MNXM807 => Root_MNXM480 + Root_MNXM5 | compartment p | - | Root_GN7V-41862 or Root_GN7V-56626 | -
Root R RXN-7737 p | Root_MNXM20 + Root_MNXM644 <=> Root_MNXM1 + Root_MNXM2 + Root_MNXM480 + Root_MNXM89557 | compartment p | - | Root_GN7V-42272 or Root_GN7V-43216 or Root_GN7V-50689 or Root_GN7V-55420 or Root_GN7V-58852 or Root_GN7V-63965 | -
Root R DXPREDISOM-RXN p | Root_MNXM1 + Root_MNXM622 + Root_MNXM6 => Root_MNXM1626 + Root_MNXM5 | compartment p | - | Root_GN7V-44070 or Root_GN7V-52983 or Root_GN7V-42877 or Root_GN7V-56658 or Root_GN7V-62735 | -
Root R GLU6PDEHYDROG-RXN p | Root_MNXM508 + Root_MNXM5 => Root_MNXM1 + Root_MNXM429 + Root_MNXM6 | compartment p | - | Root_GN7V-45131 or Root_GN7V-46335 or Root_GN7V-47220 or Root_GN7V-49684 or Root_GN7V-53637 or Root_GN7V-55001 or Root_GN7V-57152 or Root_GN7V-60757 or Root_GN7V-61008 or Root_GN7V-63790 | -
Root R DXS-RXN p | Root_MNXM1 + Root_MNXM23 + Root_MNXM74 => Root_MNXM13 + Root_MNXM622 | compartment p | - | Root_GN7V-41974 or Root_GN7V-44070 or Root_GN7V-48057 or Root_GN7V-48821 or Root_GN7V-49960 or Root_GN7V-52983 or Root_GN7V-53395 or Root_GN7V-55079 or Root_GN7V-55866 or Root_GN7V-57751 or Root_GN7V-60312 or Root_GN7V-62289 or Root_GN7V-63125 | -
Root R GLUTAMATE-SYNTHASE-FERREDOXIN-RXN p | 2 Root_MNXM169 + 2 Root_MNXM1 + Root_MNXM20 + Root_MNXM37 => 2 Root_MNXM178 + 2 Root_MNXM89557 | compartment p | - | Root_GN7V-61857 or Root_GN7V-43205 | -
Root R GLUTAMINESYN-RXN p | Root_MNXM15 + Root_MNXM3 + Root_MNXM89557 => Root_MNXM1 + Root_MNXM37 + Root_MNXM7 + Root_MNXM9 | compartment p | - | Root_GN7V-47920 or Root_GN7V-50185 or Root_GN7V-50283 or Root_GN7V-53236 or Root_GN7V-55666 or Root_GN7V-56667 or Root_GN7V-56833 or Root_GN7V-56947 or Root_GN7V-57534 or Root_GN7V-60144 or Root_GN7V-61211 or Root_GN7V-61885 or Root_GN7V-63540 or Root_GN7V-63589 | -